MetaCyc:adenosine nucleotides degradation I in an organism or community that the file does not name
Subsystem of Model Exported from COBRA Toolbox (emilpaulitz/PCM), a genome-scale metabolic model of an organism or community that the file does not name. It holds 5 reactions and 9 genes.

- H2O, water + Inosine 5-Monophosphate → Orthophosphate + Inosine in the chloroplast. inosine 5'-monophosphate phosphohydrolase (EC 3.1.3.5, 3.1.3.99), encoded by lcl_NC_062970.1_prot_XP_047946022.1_867. Evidence and GPR from Uniprot or BRENDA
- H2O, water + Inosine → D-Ribose + Hypoxanthine in the chloroplast. inosine ribohydrolase (EC 3.2.2.1, 3.2.2.2), encoded by Potri.007G144600 or Potri.013G028500 or Potri.010G027000 or Potri.008G197400 or Potri.008G197500. Evidence and GPR from Uniprot or BRENDA
- H2O, water + NAD+ + H+, proton + Inosine 5-Monophosphate ⇌ NADH + Xanthosine 5'-phosphate in the chloroplast. IMP:NAD+ oxidoreductase (EC 1.1.1.205), no gene assigned. Evidence and GPR from Uniprot or BRENDA
- H2O, water + Xanthosine 5'-phosphate → Orthophosphate + 2 H+, proton + Xanthosine in the chloroplast. xanthosine 5'-phosphate phosphohydrolase (EC 3.1.3.5), encoded by lcl_NC_062970.1_prot_XP_047946022.1_867. Evidence and GPR from Uniprot or BRENDA
- H2O, water + Adenosine 5-monophosphate + H+, proton → Ammonia + Inosine 5-Monophosphate in the chloroplast. AMP aminohydrolase (EC 3.5.4.17, 3.5.4.6), encoded by Potri.006G102000 or Potri.016G119300 or Potri.010G034800. Evidence and GPR from Uniprot or BRENDA